One subsystem of B_thetaiotaomicron_VPI5482 (cumbof/muODE), a genome-scale metabolic model of an organism or community that the file does not name: 3 reactions and 1 gene.

reaction | equation | compartment | EC | gene rule | PMID
Allantoin amidohydrolase | H2O + Allantoin -> Allantoate | cytosol | 3.5.2.5 | NC_004663_1_258 | -
Allantoin amidohydrolase | H2O + (R)-Allantoin -> Allantoate | cytosol | 3.5.2.5 | NC_004663_1_258 | -
(S)(+)-Allantoin amidohydrolase | H2O + (S)-(+)-allantoin -> Allantoate | cytosol | 3.5.2.5 | NC_004663_1_258 | -

Subsystem: allantoin degradation to ureidoglycolate II (ammonia producing)